One subsystem of KBase model GCF_001021065.1, a genome-scale metabolic model of Corynebacterium uterequi: 17 reactions and 13 genes.
The model file names no subsystems; reactions are grouped by the subsystem or pathway that their identifiers have in BiGG, VMH, KEGG or MetaCyc, so a group may be only a fragment of its pathway.

1. acetyl-CoA:L-serine O-acetyltransferase, EC 2.3.1.30
   Acetyl-CoA + L-Serine -> CoA + O-Acetyl-L-serine  (cytosol)
   Genes: CUTER_RS08950

2. O3-acetyl-L-serine:hydrogen-sulfide 2-amino-2-carboxyethyltransferase, EC 2.5.1.47, 2.5.1.65
   H2S + O-Acetyl-L-serine -> Acetate + L-Cysteine  (cytosol)
   Genes: CUTER_RS08945

3. L-Cysteine hydrogen-sulfide-lyase (deaminating; pyruvate-forming), EC 4.1.99.1, 4.4.1.1, 4.4.1.28
   H2O + L-Cysteine -> NH3 + Pyruvate + H+ + H2S  (cytosol)
   Genes: CUTER_RS08350

4. O4-succinyl-L-homoserine:hydrogen sulfide S-(3-amino-3-carboxypropyl)transferase, EC 2.5.1.-, 2.5.1.48
   H2S + O-Succinyl-L-homoserine -> Succinate + Homocysteine  (cytosol)
   Genes: CUTER_RS02225

5. S-Adenosyl-L-methionine:L-homocysteine S-methyltransferase, EC 2.1.1.10
   S-Adenosyl-L-methionine + Homocysteine -> S-Adenosyl-homocysteine + L-Methionine + H+  (cytosol)
   Genes: CUTER_RS04730

6. S-Adenosyl-L-homocysteine homocysteinylribohydrolase, EC 3.2.2.9
   H2O + S-Adenosyl-homocysteine <-> Adenine + S-Ribosylhomocysteine  (cytosol)
   Genes: CUTER_RS09785

7. Methylthioadenosine methylthioribohydrolase, EC 3.2.2.16, 3.2.2.9
   H2O + 5-Methylthioadenosine <-> Adenine + 5-Methylthio-D-ribose  (cytosol)
   Genes: CUTER_RS09785

8. S-Adenosyl-L-homocysteine hydrolase, EC 3.3.1.1
   H2O + S-Adenosyl-homocysteine <-> Homocysteine + Adenosine  (cytosol)
   Genes: CUTER_RS02470

9. 5-Methyltetrahydropteroyltri-L-glutamate:L-homocysteine S-methyltransferase, EC 2.1.1.14
   Homocysteine + 5-Methyltetrahydropteroyltri-L-glutamate <-> L-Methionine + Tetrahydropteroyltri-L-glutamate  (cytosol)
   Genes: CUTER_RS00155

10. ATP:L-methionine S-adenosyltransferase, EC 2.5.1.6
   H2O + ATP + L-Methionine -> Phosphate + PPi + S-Adenosyl-L-methionine + H+  (cytosol)
   Genes: CUTER_RS05805

11. S-adenosyl-L-methionine carboxy-lyase [(5-deoxy-5-adenosyl)(3-aminopropyl)methylsulfonium-forming], EC 4.1.1.50
   S-Adenosyl-L-methionine + H+ -> CO2 + S-Adenosylmethioninamine  (cytosol)

12. S-Adenosylmethioninamine:putrescine 3-aminopropyltransferase, EC 2.5.1.16
   Putrescine + S-Adenosylmethioninamine -> H+ + 5-Methylthioadenosine + Spermidine  (cytosol)
   Genes: CUTER_RS08425 and CUTER_RS07340

13. L-methionine:oxidized-thioredoxin S-oxidoreductase, EC 1.8.4.13, 1.8.4.14
   H2O + L-Methionine + trdox <-> L-Methionine S-oxide + trdrd  (cytosol)
   Genes: CUTER_RS10485

14. O-acetyl-L-homoserine acetate-lyase (L-homocysteine forming)
   H2S2O3 + O-Acetyl-L-homoserine + trdrd -> Acetate + H+ + Sulfite + Homocysteine + trdox  (cytosol)
   Genes: CUTER_RS02225

15. 5-Methyltetrahydrofolate:L-homocysteine S-methyltransferase, EC 2.1.1.13
   Homocysteine + 5-Methyltetrahydrofolate -> L-Methionine + Tetrahydrofolate  (cytosol)

16. O-acetyl-L-homoserine:hydrogen sulfide S-(3-amino-3-carboxypropyl)transferase, EC 2.5.1.49, 4.2.99.10
   H2S + O-Acetyl-L-homoserine -> Acetate + Homocysteine  (cytosol)
   Genes: CUTER_RS02225

17. Acetyl-CoA:L-homoserine O-acetyltransferase, EC 2.3.1.31
   Acetyl-CoA + L-Homoserine -> CoA + O-Acetyl-L-homoserine  (cytosol)
   Genes: CUTER_RS02220

Genes: CUTER_RS08950, CUTER_RS09785, CUTER_RS04730, CUTER_RS08945, CUTER_RS02225, CUTER_RS00155, CUTER_RS08350, CUTER_RS05805, CUTER_RS10485, CUTER_RS02220, CUTER_RS08425, CUTER_RS07340, CUTER_RS02470

Subsystem: Cysteine and methionine metabolism